Path2Models BMID000000142579: C5-Branched dibasic acid metabolism
Organism: Taylorella asinigenitalis 14/45
5 reactions and 7 genes.
The model assigns no subsystems; reactions are grouped by the KEGG pathway of their KEGG reaction, so a group may be only a fragment of its pathway. Arrows are two-way because the pipeline did not curate directions.

- H2O + citraconate(2-) <-> D-erythro-3-methylmalate(2-) in the intracellular. R03898 (EC 4.2.1.35), encoded by KUM_0021 or KUM_0022.
- NADH(2-) + CO(2) + 2-oxobutanoate <-> D-erythro-3-methylmalate(2-) + NAD(+) in the intracellular. (2R,3S)-3-methylmalate:NAD+ oxidoreductase (EC 1.1.1.85, 1.1.1.n5), encoded by KUM_0023.
- H2O + citraconate(2-) <-> D-citramalate(2-) in the intracellular. (R)-2-Methylmalate hydro-lyase (EC 4.2.1.35), encoded by KUM_0021 or KUM_0022.
- H(+) + 2 pyruvate <-> CO(2) + 2-acetyllactate in the intracellular. pyruvate:pyruvate acetaldehydetransferase (decarboxylating) (EC 2.2.1.6, 4.1.3.18), encoded by KUM_0348 or KUM_0349.
- CoA + itaconate(2-) + ATP <-> itaconyl-CoA(5-) + ADP + phosphate in the intracellular. Itaconate:CoA ligase (ADP-forming) (EC 6.2.1.5), encoded by KUM_0810 or KUM_0811.

Genes: KUM_0021, KUM_0022, KUM_0023, KUM_0348, KUM_0349, KUM_0810, KUM_0811